metacyc_16_0_correct_with_REVERSE (sthiele/pyasp): 6-methoxypodophyllotoxin biosynthesis
Organism: an organism or community that the file does not name
3 reactions.
The model file names no subsystems; reactions are grouped by the subsystem or pathway that their identifiers have in BiGG, VMH, KEGG or MetaCyc, so a group may be only a fragment of its pathway.

- 2 H+: H + beta-peltatin-A methylether: C23H24O8 + oxygen: O2 → 6-methoxypodophyllotoxin: C23H24O9 + H2O: H2O in the CCO-CYTOSOL. RXN-8738, no gene assigned.
- H+: H + deoxypodophyllotoxin: C22H22O7 + NADPH: C21H26N7O17P3 + oxygen: O2 → beta-peltatin: C22H22O8 + NADP+: C21H25N7O17P3 + H2O: H2O in the CCO-CYTOSOL. RXN-8735, no gene assigned.
- beta-peltatin: C22H22O8 + S-adenosyl-L-methionine: C15H23N6O5S → H+: H + beta-peltatin-A methylether: C23H24O8 + S-adenosyl-L-homocysteine: C14H20N6O5S in the CCO-CYTOSOL. RXN-8736, no gene assigned.